# Cardiolipin Biosynthesis CL(18:1(9Z)/20:4(5Z,8Z,11Z,14Z)/14:0/18:2(9Z,12Z)) (SMP0292979)

Organism: Mus musculus
Category: Metabolite Pathway / Metabolic

## Description
Cardiolipin (CL) is an important component of the inner mitochondrial membrane where it constitutes about 20% of the total lipid composition. It is essential for the optimal function of numerous enzymes that are involved in mitochondrial energy metabolism (Wikipedia). Cardiolipin biosynthesis occurs mainly in the mitochondria, but there also exists an alternative synthesis route for CDP-diacylglycerol that takes place in the endoplasmic reticulum. This second route may supplement this pathway. All membrane-localized enzymes are coloured dark green in the image. First, dihydroxyacetone phosphate (or glycerone phosphate) from glycolysis is used by the cytosolic enzyme glycerol-3-phosphate dehydrogenase [NAD(+)] to synthesize sn-glycerol 3-phosphate. Second, the mitochondrial outer membrane enzyme glycerol-3-phosphate acyltransferase esterifies an acyl-group to the sn-1 position of sn-glycerol 3-phosphate to form 1-acyl-sn-glycerol 3-phosphate (lysophosphatidic acid or LPA). Third, the enzyme 1-acyl-sn-glycerol-3-phosphate acyltransferase converts LPA into phosphatidic acid (PA or 1,2-diacyl-sn-glycerol 3-phosphate) by esterifying an acyl-group to the sn-2 position of the glycerol backbone. PA is then transferred to the inner mitochondrial membrane to continue cardiolipin synthesis. Fourth, magnesium-dependent phosphatidate cytidylyltransferase catalyzes the conversion of PA into CDP-diacylglycerol. Fifth, CDP-diacylglycerol--glycerol-3-phosphate 3-phosphatidyltransferase synthesizes phosphatidylglycerophosphate (PGP). Sixth, phosphatidylglycerophosphatase and protein-tyrosine phosphatase dephosphorylates PGP to form phosphatidylglycerol (PG). Last, cardiolipin synthase catalyzes the synthesis of cardiolipin by transferring a phosphatidyl group from a second CDP-diacylglycerol to PG. It requires a divalent metal cation cofactor.

## Reactions among these elements
1. Dihydroxyacetone phosphate + NADH => Glycerol 3-phosphate + NAD; enzyme: Glycerol-3-phosphate dehydrogenase [NAD(+)], cytoplasmic (Gpd1)
2. Oleoyl-CoA + Glycerol 3-phosphate => Coenzyme A + LysoPA(18:1(9Z)/0:0); enzyme: Glycerol-3-phosphate acyltransferase (Gpam), glycerol-3-phosphate acyltransferase
3. LysoPA(18:1(9Z)/0:0) + Arachidonyl-CoA => PA(18:1(9Z)/20:4(5Z,8Z,11Z,14Z)) + Coenzyme A; enzyme: 1-Acyl-sn-glycerol-3-phosphate acyltransferase epsilon (Agpat5)
4. Cytidine triphosphate + PA(18:1(9Z)/20:4(5Z,8Z,11Z,14Z)) => Pyrophosphate + CDP-DG(18:1(9Z)/20:4(5Z,8Z,11Z,14Z)); enzyme: Phosphatidate cytidylyltransferase 2 (Cds2)
5. CDP-DG(18:1(9Z)/20:4(5Z,8Z,11Z,14Z)) + Glycerol 3-phosphate => PGP(18:1(9Z)/20:4(5Z,8Z,11Z,14Z)) + Cytidine monophosphate; enzyme: CDP-diacylglycerol--glycerol-3-phosphate 3-phosphatidyltransferase, mitochondrial (Pgs1)

## Proteins
Glycerol-3-phosphate dehydrogenase [NAD(+)], cytoplasmic (Gpd1, P13707); Glycerol-3-phosphate dehydrogenase [NAD(+)], cytoplasmic (Gpd1, Q5DTS5); 1-Acyl-sn-glycerol-3-phosphate acyltransferase epsilon (Agpat5, Q9D1E8); 1-acyl-sn-glycerol-3-phosphate acyltransferase epsilon (Agpat5, Q8CGN6); Phosphatidate cytidylyltransferase 2 (Cds2, Q99L43); Phosphatidate cytidylyltransferase 2 (Cds2, Q6NSU1); CDP-diacylglycerol--glycerol-3-phosphate 3-phosphatidyltransferase, mitochondrial (Pgs1, Q8BHF7); CDP-diacylglycerol--glycerol-3-phosphate 3-phosphatidyltransferase, mitochondrial (Pgs1, Q8R4R7); Phosphatidylglycerophosphatase and protein-tyrosine phosphatase 1 (Ptpmt1, Q66GT5); Phosphatidylglycerophosphatase and protein-tyrosine phosphatase 1 (Ptpmt1, Q9D622); Glycerol-3-phosphate acyltransferase; Cardiolipin synthase

## Genes in the diagram
Gpam, Crls1

## Metabolites
Arachidonyl-CoA; CDP-DG(14:0/18:2(9Z,12Z)); CDP-DG(18:1(9Z)/20:4(5Z,8Z,11Z,14Z)); Coenzyme A; Cytidine monophosphate; Cytidine triphosphate; Dihydroxyacetone phosphate; Glycerol 3-phosphate; Hydrogen Ion; LysoPA(18:1(9Z)/0:0); NAD; NADH; Oleoyl-CoA; PA(18:1(9Z)/20:4(5Z,8Z,11Z,14Z)); PG(16:0/16:0); PGP(18:1(9Z)/20:4(5Z,8Z,11Z,14Z)); Phosphate; Pyrophosphate; Water

## References
PMID 3027100, PMID 3755721, PMID 3015943, PMID 1721057, PMID 16682971, PMID 16141072